A KEGG organism pathway
Organism: Pasteurella multocida 36950 (Prokaryotes > Bacteria > other Gammaproteobacteria > Pasteurella)
Derived from the reference map by orthology, which does not show that the pathway is active here.

## Reactions
* L-Tyrosine => L-Tyrosyl-tRNA(Tyr). ATP + L-Tyrosine + tRNA(Tyr) <=> AMP + Diphosphate + L-Tyrosyl-tRNA(Tyr) (R02918, EC 6.1.1.1). Catalysed by tyrosyl-tRNA synthetase: tyrS (Pmu_08280).
* L-Alanine => L-Alanyl-tRNA. ATP + L-Alanine + tRNA(Ala) <=> AMP + Diphosphate + L-Alanyl-tRNA (R03038, EC 6.1.1.7). Catalysed by alanyl-tRNA synthetase: alaS (Pmu_19480).
* L-Arginine => L-Arginyl-tRNA(Arg). ATP + L-Arginine + tRNA(Arg) <=> AMP + Diphosphate + L-Arginyl-tRNA(Arg) (R03646, EC 6.1.1.19). Catalysed by arginyl-tRNA synthetase: argS (Pmu_06170).
* L-Asparagine => L-Asparaginyl-tRNA(Asn). ATP + L-Asparagine + tRNA(Asn) <=> AMP + Diphosphate + L-Asparaginyl-tRNA(Asn) (R03648, EC 6.1.1.22). Catalysed by asparaginyl-tRNA synthetase: asnS (Pmu_07100).
* L-Cysteine => L-Cysteinyl-tRNA(Cys). ATP + L-Cysteine + tRNA(Cys) <=> AMP + Diphosphate + L-Cysteinyl-tRNA(Cys) (R03650, EC 6.1.1.16). Catalysed by cysteinyl-tRNA synthetase: cysS (Pmu_02290).
* L-Glutamine => Glutaminyl-tRNA. ATP + L-Glutamine + tRNA(Gln) <=> AMP + Diphosphate + Glutaminyl-tRNA (R03652, EC 6.1.1.18). Catalysed by glutaminyl-tRNA synthetase: glnS (Pmu_05910).
* Glycine => Glycyl-tRNA(Gly). ATP + Glycine + tRNA(Gly) <=> AMP + Diphosphate + Glycyl-tRNA(Gly) (R03654, EC 6.1.1.14). Catalysed by glycyl-tRNA synthetase alpha chain: glyQ (Pmu_00570); glycyl-tRNA synthetase beta chain: glyS (Pmu_00530).
* L-Histidine => L-Histidyl-tRNA(His). ATP + L-Histidine + tRNA(His) <=> AMP + Diphosphate + L-Histidyl-tRNA(His) (R03655, EC 6.1.1.21). Catalysed by histidyl-tRNA synthetase: hisS (Pmu_13340).
* L-Isoleucine => L-Isoleucyl-tRNA(Ile). ATP + L-Isoleucine + tRNA(Ile) <=> AMP + Diphosphate + L-Isoleucyl-tRNA(Ile) (R03656, EC 6.1.1.5). Catalysed by isoleucyl-tRNA synthetase: ileS (Pmu_21160).
* L-Leucine => L-Leucyl-tRNA. ATP + L-Leucine + tRNA(Leu) <=> AMP + Diphosphate + L-Leucyl-tRNA (R03657, EC 6.1.1.4). Catalysed by leucyl-tRNA synthetase: leuS (Pmu_21700).
* L-Lysine => L-Lysyl-tRNA. ATP + L-Lysine + tRNA(Lys) <=> AMP + Diphosphate + L-Lysyl-tRNA (R03658, EC 6.1.1.6). Catalysed by lysyl-tRNA synthetase, class II: lysS (Pmu_11240).
* L-Methionine => L-Methionyl-tRNA. ATP + L-Methionine + tRNA(Met) <=> AMP + Diphosphate + L-Methionyl-tRNA (R03659, EC 6.1.1.10). Catalysed by methionyl-tRNA synthetase: metG (Pmu_03690).
* L-Methionyl-tRNA + 10-Formyltetrahydrofolate <=> Tetrahydrofolate + N-Formylmethionyl-tRNA (R03940, EC 2.1.2.9). Catalysed by methionyl-tRNA formyltransferase: fmt (Pmu_18260).
* L-Phenylalanine => L-Phenylalanyl-tRNA(Phe). ATP + L-Phenylalanine + tRNA(Phe) <=> AMP + Diphosphate + L-Phenylalanyl-tRNA(Phe) (R03660, EC 6.1.1.20). Catalysed by phenylalanyl-tRNA synthetase alpha chain: pheS (Pmu_06980); phenylalanyl-tRNA synthetase beta chain: pheT (Pmu_06960).
* L-Proline => L-Prolyl-tRNA(Pro). ATP + L-Proline + tRNA(Pro) <=> AMP + Diphosphate + L-Prolyl-tRNA(Pro) (R03661, EC 6.1.1.15). Catalysed by prolyl-tRNA synthetase: proS (Pmu_16110).
* L-Serine => L-Seryl-tRNA(Ser). ATP + L-Serine + tRNA(Ser) <=> AMP + Diphosphate + L-Seryl-tRNA(Ser) (R03662, EC 6.1.1.11). Catalysed by seryl-tRNA synthetase: serS (Pmu_10480).
* L-Threonine => L-Threonyl-tRNA(Thr). ATP + L-Threonine + tRNA(Thr) <=> AMP + Diphosphate + L-Threonyl-tRNA(Thr) (R03663, EC 6.1.1.3). Catalysed by threonyl-tRNA synthetase: thrS (Pmu_06610).
* L-Tryptophan => L-Tryptophanyl-tRNA(Trp). ATP + L-Tryptophan + tRNA(Trp) <=> AMP + Diphosphate + L-Tryptophanyl-tRNA(Trp) (R03664, EC 6.1.1.2). Catalysed by tryptophanyl-tRNA synthetase: trpS (Pmu_18900).
* L-Valine => L-Valyl-tRNA(Val). ATP + L-Valine + tRNA(Val) <=> AMP + Diphosphate + L-Valyl-tRNA(Val) (R03665, EC 6.1.1.9). Catalysed by valyl-tRNA synthetase: valS (Pmu_09020).
* L-Aspartate => L-Aspartyl-tRNA(Asp). tRNA(Asp) + L-Aspartate + ATP <=> L-Aspartyl-tRNA(Asp) + Diphosphate + AMP (R05577, EC 6.1.1.12). Catalysed by aspartyl-tRNA synthetase: aspS (Pmu_01850).
* L-Glutamate => L-Glutamyl-tRNA(Glu). tRNA(Glu) + L-Glutamate + ATP <=> L-Glutamyl-tRNA(Glu) + Diphosphate + AMP (R05578, EC 6.1.1.17). Catalysed by glutamyl-tRNA synthetase: gltX (Pmu_00380).
* L-Serine => L-Seryl-tRNA(Sec). ATP + L-Serine + tRNA(Sec) <=> AMP + Diphosphate + L-Seryl-tRNA(Sec) (R08218, EC 6.1.1.11). Catalysed by seryl-tRNA synthetase: serS.
* L-Seryl-tRNA(Sec) => L-Selenocysteinyl-tRNA(Sec). L-Seryl-tRNA(Sec) + Selenophosphoric acid <=> L-Selenocysteinyl-tRNA(Sec) + Orthophosphate (R08219, EC 2.9.1.1). Catalysed by L-seryl-tRNA(Ser) seleniumtransferase: selA (Pmu_15700).

## Other genes on the map
* Pmu_00390: tRNA-Ala [K14218]
* Pmu_02630: tRNA-Ala [K14218]
* Pmu_05310: tRNA-Ala [K14218]
* Pmu_17560: tRNA-Ala [K14218]
* Pmu_00990: tRNA-Arg [K14219]
* Pmu_01000: tRNA-Arg [K14219]
* Pmu_05260: tRNA-Arg [K14219]
* Pmu_13990: tRNA-Arg [K14219]
* Pmu_04890: tRNA-Asn [K14220]
* Pmu_19860: tRNA-Asn [K14220]
* Pmu_12110: tRNA-Asp [K14221]
* Pmu_12120: tRNA-Asp [K14221]
* Pmu_20490: tRNA-Asp [K14221]
* Pmu_01680: tRNA-Cys [K14222]
* Pmu_07490: tRNA-Gln [K14223]
* Pmu_07500: tRNA-Gln [K14223]
* Pmu_10080: tRNA-Glu [K14224]
* Pmu_18220: tRNA-Glu [K14224]
* Pmu_20450: tRNA-Glu [K14224]
* Pmu_01690: tRNA-Gly [K14225]
* Pmu_09410: tRNA-Gly [K14225]
* Pmu_09890: tRNA-Gly [K14225]
* Pmu_09900: tRNA-Gly [K14225]
* Pmu_15860: tRNA-Gly [K14225]
* Pmu_05270: tRNA-His [K14226]
* Pmu_02620: tRNA-Ile [K14227]
* Pmu_05300: tRNA-Ile [K14227]
* Pmu_17550: tRNA-Ile [K14227]
* Pmu_01670: tRNA-Leu [K14228]
* Pmu_03620: tRNA-Leu [K14228]
* Pmu_07510: tRNA-Leu [K14228]
* Pmu_09400: tRNA-Leu [K14228]
* Pmu_11030: tRNA-Leu [K14228]
* Pmu_02030: tRNA-Lys [K14229]
* Pmu_02040: tRNA-Lys [K14229]
* Pmu_02470: tRNA-Met [K14230]
* Pmu_07520: tRNA-Met [K14230]
* Pmu_08370: tRNA-Met [K14230]
* Pmu_21250: tRNA-Met [K14230]
* Pmu_19850: tRNA-Phe [K14231]
* Pmu_05280: tRNA-Pro [K14232]
* Pmu_13980: tRNA-Pro [K14232]
* Pmu_00980: tRNA-Ser [K14233]
* Pmu_01770: tRNA-Ser [K14233]
* Pmu_02250: tRNA-Ser [K14233]
* Pmu_04670: tRNA-Ser [K14233]
* Pmu_15840: tRNA-Thr [K14234]
* Pmu_15870: tRNA-Thr [K14234]
* Pmu_20500: tRNA-Trp [K14235]
* Pmu_15850: tRNA-Tyr [K14236]
* Pmu_00360: tRNA-Val [K14237]
* Pmu_00370: tRNA-Val [K14237]
* Pmu_07210: tRNA-Val [K14237]
* Pmu_15690: tRNA-Sec [K14238]

The pathway described above: Aminoacyl-tRNA biosynthesis - Pasteurella multocida 36950
KEGG pathway pmp00970
Class: Genetic Information Processing > Translation
